Lactobacillus coryniformis subsp. torquens DSM 20004 = KCTC 3535 (Tjmoutinho/Lactobacillus): Fructose and mannose metabolism
Organism: Loigolactobacillus coryniformis subsp. torquens DSM 20004 = KCTC 3535
7 reactions and 8 genes.
The model file names no subsystems; reactions are grouped by the subsystem or pathway that their identifiers have in BiGG, VMH, KEGG or MetaCyc, so a group may be only a fragment of its pathway.

reaction | equation | compartment | EC | gene rule | PMID
rxn02262_c: ATP:6-deoxy-L-galactose 1-phosphotransferase | ATP + L-Fucose ⇌ ADP + H+ + L-Fucose 1-phosphate | cytosol | 2.7.1.52 | 1423822_._7_._peg_._2025 | -
rxn00627_c: ATP:D-fructose 1-phosphotransferase | ATP + D-Fructose ⇌ ADP + H+ + D-fructose-1-phosphate | cytosol | 2.7.1.3 | 1423822_._7_._peg_._2185 | -
rxn01492_c: ATP:D-fructose-1-phosphate 6-phosphotransferase | ATP + D-fructose-1-phosphate ⇌ ADP + H+ + D-fructose-1,6-bisphosphate | cytosol | 2.7.1.56 | 1423822_._7_._peg_._2025 or (1423822_._7_._peg_._1377 or 1423822_._7_._peg_._1825) | -
rxn01870_c: D-Fructose 1-phosphate D-glyceraldehyde-3-phosphate-lyase | D-fructose-1-phosphate ⇌ Glycerone-phosphate + D-Glyceraldehyde | cytosol | 4.1.2.13 | 1423822_._7_._peg_._522 | -
rxn01621_c: L-Rhamnulose-1-phosphate lactaldehyde-lyase | L-Rhamnulose 1-phosphate ⇌ Glycerone-phosphate + L-Lactaldehyde | cytosol | 4.1.2.19 | 1423822_._7_._peg_._2770 | -
rxn00780_c: ATP:D-glyceraldehyde 3-phosphotransferase | ATP + D-Glyceraldehyde ⇌ ADP + H+ + Glyceraldehyde3-phosphate | cytosol | 2.7.1.28 | 1423822_._7_._peg_._1199 | -
rxn01329_c: D-Mannose 6-phosphate 1,6-phosphomutase | D-mannose-6-phosphate ⇌ D-Mannose1-phosphate | cytosol | 5.4.2.8 | 1423822_._7_._peg_._87 | -

Genes: 1423822_._7_._peg_._1199, 1423822_._7_._peg_._2025, 1423822_._7_._peg_._1377, 1423822_._7_._peg_._1825, 1423822_._7_._peg_._2185, 1423822_._7_._peg_._522, 1423822_._7_._peg_._2770, 1423822_._7_._peg_._87